A KEGG organism pathway
Organism: Corynebacterium sp. ATCC 6931 (Prokaryotes > Bacteria > Actinomycetota > Corynebacterium) (part 2 of 2)
Projected from a reference pathway through KEGG orthologs, so not all of it need apply to this organism.

Reaction sequence 13
9) Protoporphyrinogen IX => Protoporphyrin. Protoporphyrinogen IX + 3 Oxygen <=> Protoporphyrin + 3 Hydrogen peroxide (R03222, EC 1.3.3.4). Catalysed by protoporphyrinogen/coproporphyrinogen III oxidase: hemG.
10) Protoporphyrin => Heme. Protoporphyrin + Fe2+ <=> Heme + 2 H+ (R00310, EC 4.98.1.1). Catalysed by protoporphyrin/coproporphyrin ferrochelatase: hemH.

Reaction sequence 14 (genes listed for only part of it)
1) GTP => 2,5-Diamino-6-(5-phospho-D-ribosylamino)pyrimidin-4(3H)-one. GTP + 4 H2O <=> Formate + 2,5-Diamino-6-(5-phospho-D-ribosylamino)pyrimidin-4(3H)-one + 2 Orthophosphate (R00425, EC 3.5.4.25). Catalysed by 3,4-dihydroxy 2-butanone 4-phosphate synthase / GTP cyclohydrolase II: ribA (DR71_2184).
2) 2,5-Diamino-6-(5-phospho-D-ribosylamino)pyrimidin-4(3H)-one => 5-Amino-6-(5'-phosphoribosylamino)uracil. 2,5-Diamino-6-(5-phospho-D-ribosylamino)pyrimidin-4(3H)-one + H2O <=> 5-Amino-6-(5'-phosphoribosylamino)uracil + Ammonia (R03459, EC 3.5.4.26). Catalysed by diaminohydroxyphosphoribosylaminopyrimidine deaminase / 5-amino-6-(5-phosphoribosylamino)uracil reductase: ribD (DR71_2182).
3) 5-Amino-6-(5'-phosphoribosylamino)uracil => 5-Amino-6-(5'-phospho-D-ribitylamino)uracil. 5-Amino-6-(5'-phospho-D-ribitylamino)uracil + NADP+ <=> 5-Amino-6-(5'-phosphoribosylamino)uracil + NADPH + H+ (R03458, EC 1.1.1.193). Catalysed by diaminohydroxyphosphoribosylaminopyrimidine deaminase / 5-amino-6-(5-phosphoribosylamino)uracil reductase: ribD.
4) 5-Amino-6-(5'-phospho-D-ribitylamino)uracil => 5-Amino-6-(1-D-ribitylamino)uracil. Reaction R07280. No gene is listed for this step.
5) New starting compound: D-Ribulose 5-phosphate => L-3,4-Dihydroxybutan-2-one 4-phosphate. D-Ribulose 5-phosphate <=> L-3,4-Dihydroxybutan-2-one 4-phosphate + Formate (R07281, EC 4.1.99.12). Catalysed by 3,4-dihydroxy 2-butanone 4-phosphate synthase / GTP cyclohydrolase II: ribA.
6) 5-Amino-6-(1-D-ribitylamino)uracil + L-3,4-Dihydroxybutan-2-one 4-phosphate => 6,7-Dimethyl-8-(D-ribityl)lumazine. 5-Amino-6-(1-D-ribitylamino)uracil + L-3,4-Dihydroxybutan-2-one 4-phosphate <=> 6,7-Dimethyl-8-(D-ribityl)lumazine + 2 H2O + Orthophosphate (R04457, EC 2.5.1.78). Catalysed by 6,7-dimethyl-8-ribityllumazine synthase: ribH (DR71_2185).
7) 6,7-Dimethyl-8-(D-ribityl)lumazine => Riboflavin. 2 6,7-Dimethyl-8-(D-ribityl)lumazine <=> Riboflavin + 5-Amino-6-(1-D-ribitylamino)uracil (R00066, EC 2.5.1.9). Catalysed by riboflavin synthase: ribE (DR71_2183).
8) Riboflavin => FMN. ATP + Riboflavin <=> ADP + FMN (R00549, EC 2.7.1.26). Catalysed by riboflavin kinase / FMN adenylyltransferase: ribF (DR71_2036).
9) FMN => FAD. ATP + FMN <=> Diphosphate + FAD (R00161, EC 2.7.7.2). Catalysed by riboflavin kinase / FMN adenylyltransferase: ribF.

Reaction sequence 15 (genes listed for only part of it)
1) Chorismate <=> Isochorismate. Reaction R01717. No gene is listed for this step.
2) Isochorismate => 2-Succinyl-5-enolpyruvyl-6-hydroxy-3-cyclohexene-1-carboxylate. Isochorismate + 2-Oxoglutarate <=> 2-Succinyl-5-enolpyruvyl-6-hydroxy-3-cyclohexene-1-carboxylate + CO2 (R08165, EC 2.2.1.9). Catalysed by 2-succinyl-5-enolpyruvyl-6-hydroxy-3-cyclohexene-1-carboxylate synthase: menD (DR71_1396).
3) 2-Succinyl-5-enolpyruvyl-6-hydroxy-3-cyclohexene-1-carboxylate => (1R,6R)-6-Hydroxy-2-succinylcyclohexa-2,4-diene-1-carboxylate. Reaction R08166. No gene is listed for this step.
4) (1R,6R)-6-Hydroxy-2-succinylcyclohexa-2,4-diene-1-carboxylate => 2-Succinylbenzoate. 2-Succinylbenzoate + H2O <=> (1R,6R)-6-Hydroxy-2-succinylcyclohexa-2,4-diene-1-carboxylate (R04031, EC 4.2.1.113). Catalysed by o-succinylbenzoate synthase: DR71_1395.
5) 2-Succinylbenzoate => 2-Succinylbenzoyl-CoA. ATP + 2-Succinylbenzoate + CoA <=> AMP + Diphosphate + 2-Succinylbenzoyl-CoA (R04030, EC 6.2.1.26). Catalysed by o-succinylbenzoate---CoA ligase: DR71_1383.
6) 2-Succinylbenzoyl-CoA => 1,4-Dihydroxy-2-naphthoyl-CoA. 2-Succinylbenzoyl-CoA <=> 1,4-Dihydroxy-2-naphthoyl-CoA + H2O (R07263, EC 4.1.3.36). Catalysed by naphthoate synthase: menB (DR71_1394).
7) 1,4-Dihydroxy-2-naphthoyl-CoA => 1,4-Dihydroxy-2-naphthoate. 1,4-Dihydroxy-2-naphthoyl-CoA + H2O <=> 1,4-Dihydroxy-2-naphthoate + CoA (R07262, EC 3.1.2.28). Catalysed by 1,4-dihydroxy-2-naphthoyl-CoA hydrolase: DR71_98.
8) 1,4-Dihydroxy-2-naphthoate + all-trans-Polyprenyl diphosphate => Demethylmenaquinol. all-trans-Polyprenyl diphosphate + 1,4-Dihydroxy-2-naphthoate <=> Demethylmenaquinol + Diphosphate + CO2 (R10757, EC 2.5.1.74). Catalysed by 1,4-dihydroxy-2-naphthoate polyprenyltransferase: menA (DR71_1382).
9) Demethylmenaquinol => Menaquinol. Demethylmenaquinol + S-Adenosyl-L-methionine <=> Menaquinol + S-Adenosyl-L-homocysteine (R09736, EC 2.1.1.163). Catalysed by demethylmenaquinone methyltransferase / 2-methoxy-6-polyprenyl-1,4-benzoquinol methylase: DR71_1399.

Reaction sequence 16
1) L-Glutamine => Carbamoyl phosphate. 2 ATP + L-Glutamine + HCO3- + H2O <=> 2 ADP + Orthophosphate + L-Glutamate + Carbamoyl phosphate (R00575, EC 6.3.5.5). Catalysed by carbamoyl-phosphate synthase large subunit: carB (DR71_2170); carbamoyl-phosphate synthase small subunit: carA (DR71_2169).
2) Carbamoyl phosphate => N-Carbamoyl-L-aspartate. Carbamoyl phosphate + L-Aspartate <=> Orthophosphate + N-Carbamoyl-L-aspartate (R01397, EC 2.1.3.2). Catalysed by aspartate carbamoyltransferase catalytic subunit: pyrB (DR71_2167).
3) N-Carbamoyl-L-aspartate => (S)-Dihydroorotate. (S)-Dihydroorotate + H2O <=> N-Carbamoyl-L-aspartate (R01993, EC 3.5.2.3). Catalysed by dihydroorotase: pyrC (DR71_2168).
4) (S)-Dihydroorotate => Orotate. (S)-Dihydroorotate + Quinone <=> Orotate + Hydroquinone (R01868, EC 1.3.5.2). Catalysed by dihydroorotate dehydrogenase: pyrD (DR71_46).
5) Orotate + 5-Phospho-alpha-D-ribose 1-diphosphate => Orotidine 5'-phosphate. Orotidine 5'-phosphate + Diphosphate <=> Orotate + 5-Phospho-alpha-D-ribose 1-diphosphate (R01870, EC 2.4.2.10). Catalysed by orotate phosphoribosyltransferase: pyrE (DR71_869).
6) Orotidine 5'-phosphate => UMP. Orotidine 5'-phosphate <=> UMP + CO2 (R00965, EC 4.1.1.23). Catalysed by orotidine-5'-phosphate decarboxylase: pyrF (DR71_2171).

Reaction sequence 17 (genes listed for only part of it)
1) Sulfur-carrier protein => Adenylyl-[sulfur-carrier protein]. Reaction R07459. No gene is listed for this step.
2) Adenylyl-[sulfur-carrier protein] => Thiocarboxy-[sulfur-carrier protein]. Reaction R07461. No gene is listed for this step.
3) New starting compound: Glycine => Iminoglycine. Glycine + Oxygen <=> Iminoglycine + Hydrogen peroxide (R07463, EC 1.4.3.19). Catalysed by glycine oxidase: thiO (DR71_735).
4) 1-Deoxy-D-xylulose 5-phosphate + Iminoglycine + Thiocarboxy-[sulfur-carrier protein] => 2-[(2R,5Z)-2-Carboxy-4-methylthiazol-5(2H)-ylidene]ethyl phosphate. 1-Deoxy-D-xylulose 5-phosphate + Iminoglycine + Thiocarboxy-[sulfur-carrier protein] <=> 2-[(2R,5Z)-2-Carboxy-4-methylthiazol-5(2H)-ylidene]ethyl phosphate + Sulfur-carrier protein + 2 H2O (R10247, EC 2.8.1.10). Catalysed by thiazole synthase: thiG (DR71_733).
5) 2-[(2R,5Z)-2-Carboxy-4-methylthiazol-5(2H)-ylidene]ethyl phosphate => 2-(2-Carboxy-4-methylthiazol-5-yl)ethyl phosphate. Reaction R09977. No gene is listed for this step.
6) New starting compound: Aminoimidazole ribotide => 4-Amino-2-methyl-5-(phosphooxymethyl)pyrimidine. Aminoimidazole ribotide + S-Adenosyl-L-methionine <=> 4-Amino-2-methyl-5-(phosphooxymethyl)pyrimidine + 5'-Deoxyadenosine + L-Methionine + Formate + CO (R03472, EC 4.1.99.17). Catalysed by phosphomethylpyrimidine synthase: thiC (DR71_1783).
7) 4-Amino-2-methyl-5-(phosphooxymethyl)pyrimidine => 4-Amino-5-hydroxymethyl-2-methylpyrimidine diphosphate. ATP + 4-Amino-2-methyl-5-(phosphooxymethyl)pyrimidine <=> ADP + 4-Amino-5-hydroxymethyl-2-methylpyrimidine diphosphate (R04509, EC 2.7.4.7). Catalysed by hydroxymethylpyrimidine/phosphomethylpyrimidine kinase: thiD (DR71_100).
8) 4-Amino-5-hydroxymethyl-2-methylpyrimidine diphosphate + 2-(2-Carboxy-4-methylthiazol-5-yl)ethyl phosphate => Thiamin monophosphate. 4-Amino-5-hydroxymethyl-2-methylpyrimidine diphosphate + 2-(2-Carboxy-4-methylthiazol-5-yl)ethyl phosphate <=> Thiamin monophosphate + Diphosphate + CO2 (R10712, EC 2.5.1.3). Catalysed by thiamine-phosphate pyrophosphorylase: thiE (DR71_736).
9) Thiamin monophosphate => Thiamin diphosphate. ATP + Thiamin monophosphate <=> ADP + Thiamin diphosphate (R00617, EC 2.7.4.16). Catalysed by thiamine-monophosphate kinase: thiL (DR71_1964).

Reaction sequence 18 (genes listed for only part of it)
1) Tetrahydrofolate => 5,10-Methylenetetrahydrofolate. 5,10-Methylenetetrahydrofolate + Glycine + H2O <=> Tetrahydrofolate + L-Serine (R00945, EC 2.1.2.1). Catalysed by glycine hydroxymethyltransferase: glyA1 (DR71_503).
2) 5,10-Methylenetetrahydrofolate <=> 5,10-Methenyltetrahydrofolate. 5,10-Methylenetetrahydrofolate + NADP+ <=> 5,10-Methenyltetrahydrofolate + NADPH (R01220, EC 1.5.1.5). Catalysed by methylenetetrahydrofolate dehydrogenase (NADP+) / methenyltetrahydrofolate cyclohydrolase: folD (DR71_1526).
3) 5,10-Methenyltetrahydrofolate <=> 10-Formyltetrahydrofolate. 5,10-Methenyltetrahydrofolate + H2O <=> 10-Formyltetrahydrofolate + H+ (R01655, EC 3.5.4.9). Catalysed by methylenetetrahydrofolate dehydrogenase (NADP+) / methenyltetrahydrofolate cyclohydrolase: folD.
4) 10-Formyltetrahydrofolate => Tetrahydrofolate. Reaction R00943. No gene is listed for this step.

Further reactions
* Cobalt-sirohydrochlorin => Cobalt-factor III. Cobalt-sirohydrochlorin + S-Adenosyl-L-methionine <=> Cobalt-factor III + S-Adenosyl-L-homocysteine (R05808, EC 2.1.1.151). Catalysed by precorrin-2 C20-methyltransferase / precorrin-3B C17-methyltransferase: cobI.
* Cobalt-precorrin 4 => Cobalt-precorrin 5A. Cobalt-precorrin 4 + S-Adenosyl-L-methionine <=> Cobalt-precorrin 5A + S-Adenosyl-L-homocysteine (R05810, EC 2.1.1.271). Catalysed by precorrin-4/cobalt-precorrin-4 C11-methyltransferase: cobM.
* Cobalt-precorrin 6 => Cobalt-dihydro-precorrin 6. Cobalt-precorrin 6 + NADH + H+ <=> Cobalt-dihydro-precorrin 6 + NAD+ (R05812, EC 1.3.1.106). Catalysed by precorrin-6A/cobalt-precorrin-6A reductase: cobK.
* Cobalt-dihydro-precorrin 6 => Cobalt-precorrin 7. Cobalt-dihydro-precorrin 6 + S-Adenosyl-L-methionine <=> Cobalt-precorrin 7 + S-Adenosyl-L-homocysteine + CO2 (R07774, EC 2.1.1.196). Catalysed by precorrin-6B C5,15-methyltransferase / cobalt-precorrin-6B C5,C15-methyltransferase: DR71_74.
* Cobalt-precorrin 7 => Cobalt-precorrin 8. Cobalt-precorrin 7 + S-Adenosyl-L-methionine <=> Cobalt-precorrin 8 + S-Adenosyl-L-homocysteine (R07775, EC 2.1.1.289). Catalysed by precorrin-6B C5,15-methyltransferase / cobalt-precorrin-6B C5,C15-methyltransferase: DR71_74.
* Cobalt-precorrin 8 <=> Cobyrinate (R05814, EC 5.4.99.60). Catalysed by precorrin-8X/cobalt-precorrin-8 methylmutase: DR71_79.
* Cobyrinate => Cob(II)yrinate a,c diamide. Cobyrinate + 2 L-Glutamine + 2 ATP + 2 H2O <=> Cob(II)yrinate a,c diamide + 2 L-Glutamate + 2 ADP + 2 Orthophosphate (R05815, EC 6.3.5.11). Catalysed by cobyrinic acid a,c-diamide synthase: cobB.
* 3-Ketoglutaryl-[acp] methyl ester => 3-Hydroxyglutaryl-[acp] methyl ester. 3-Ketoglutaryl-[acp] methyl ester + NADPH + H+ <=> 3-Hydroxyglutaryl-[acp] methyl ester + NADP+ (R10116, EC 1.1.1.100). Catalysed by 3-oxoacyl-[acyl-carrier protein] reductase: DR71_715.
* 3-Ketopimeloyl-[acp] methyl ester => 3-Hydroxypimeloyl-[acp] methyl ester. 3-Ketopimeloyl-[acp] methyl ester + NADPH + H+ <=> 3-Hydroxypimeloyl-[acp] methyl ester + NADP+ (R10120, EC 1.1.1.100). Catalysed by 3-oxoacyl-[acyl-carrier protein] reductase: DR71_715.
* 2-Methoxy-6-all-trans-polyprenyl-1,4-benzoquinol => 5-Methoxy-2-methyl-3-(all-trans-polyprenyl)benzene-1,4-diol. S-Adenosyl-L-methionine + 2-Methoxy-6-all-trans-polyprenyl-1,4-benzoquinol <=> S-Adenosyl-L-homocysteine + 5-Methoxy-2-methyl-3-(all-trans-polyprenyl)benzene-1,4-diol (R09737, EC 2.1.1.201). Catalysed by demethylmenaquinone methyltransferase / 2-methoxy-6-polyprenyl-1,4-benzoquinol methylase: DR71_1399.
* D-Fructose 6-phosphate => D-Mannose 6-phosphate. D-Mannose 6-phosphate <=> D-Fructose 6-phosphate (R00772, EC 5.3.1.8). Catalysed by mannose-6-phosphate isomerase: manA (DR71_1594).
* D-Mannose 1-phosphate => GDP-mannose. GTP + D-Mannose 1-phosphate <=> Diphosphate + GDP-mannose (R00885, EC 2.7.7.13). Catalysed by mannose-1-phosphate guanylyltransferase: DR71_1587.
* D-Glucose 1-phosphate => UDP-glucose. UTP + D-Glucose 1-phosphate <=> Diphosphate + UDP-glucose (R00289, EC 2.7.7.9). Catalysed by UTP--glucose-1-phosphate uridylyltransferase: DR71_596.
* UDP-glucose => UDP-glucuronate. UDP-glucose + H2O + 2 NAD+ <=> UDP-glucuronate + 2 NADH + 2 H+ (R00286, EC 1.1.1.22). Catalysed by UDPglucose 6-dehydrogenase: DR71_905.
* 2-Oxo-3-hydroxy-4-phosphobutanoate <=> O-Phospho-4-hydroxy-L-threonine. O-Phospho-4-hydroxy-L-threonine + 2-Oxoglutarate <=> 2-Oxo-3-hydroxy-4-phosphobutanoate + L-Glutamate (R05085, EC 2.6.1.52). Catalysed by phosphoserine aminotransferase: DR71_650.
* Pimelate => Pimeloyl-CoA. ATP + Pimelate + CoA <=> AMP + Diphosphate + Pimeloyl-CoA (R03209, EC 6.2.1.14). Catalysed by 6-carboxyhexanoate--CoA ligase: bioF.
* Adenylated molybdopterin => Molybdoenzyme molybdenum cofactor. Adenylated molybdopterin + Molybdate <=> Molybdoenzyme molybdenum cofactor + AMP + H2O (R09735, EC 2.10.1.1). Catalysed by molybdopterin molybdotransferase: DR71_595.
* 8-Amino-7-(carboxyamino)nonanoate => Dethiobiotin. 8-Amino-7-(carboxyamino)nonanoate + ATP <=> Dethiobiotin + ADP + Orthophosphate (R12934, EC 6.3.3.3). Catalysed by dethiobiotin synthetase: bioD.
* Fe-coproporphyrin III => Heme. Fe-coproporphyrin III + 2 S-Adenosyl-L-methionine <=> Heme + 2 CO2 + 2 5'-Deoxyadenosine + 2 L-Methionine (R12002, EC 1.3.98.6). Catalysed by AdoMet-dependent heme synthase: DR71_1700.
* D-Ribose 5-phosphate + D-Glyceraldehyde 3-phosphate + L-Glutamine => Pyridoxal phosphate. D-Ribose 5-phosphate + D-Glyceraldehyde 3-phosphate + L-Glutamine <=> Pyridoxal phosphate + L-Glutamate + 3 H2O + Orthophosphate (R10089, EC 4.3.3.6). Catalysed by pyridoxal 5'-phosphate synthase pdxS subunit: DR71_2133; pyridoxal 5'-phosphate synthase pdxT subunit: pdxT (DR71_2135).
* Chorismate => 4-Amino-4-deoxychorismate. Chorismate + L-Glutamine <=> 4-Amino-4-deoxychorismate + L-Glutamate (R01716, EC 2.6.1.85). Catalysed by para-aminobenzoate synthetase component II: DR71_1086; para-aminobenzoate synthetase component I: DR71_588.
* 4-Amino-4-deoxychorismate => 4-Aminobenzoate. 4-Amino-4-deoxychorismate <=> 4-Aminobenzoate + Pyruvate (R05553, EC 4.1.3.38). Catalysed by 4-amino-4-deoxychorismate lyase: DR71_700.
* Heme => Heme O. Heme + H2O + trans,trans-Farnesyl diphosphate <=> Heme O + Diphosphate (R07411, EC 2.5.1.141). Catalysed by heme o synthase: cyoE (DR71_6).
* Heme O => Heme A. Heme O + H2O + 2 Acceptor <=> Heme A + 2 Reduced acceptor (R07412, EC 1.17.99.9). Catalysed by heme a synthase: DR71_7.
* GTP => 7,8-Dihydroneopterin 3'-triphosphate. GTP + H2O <=> 7,8-Dihydroneopterin 3'-triphosphate + Formate (R00424, EC 3.5.4.16). Catalysed by GTP cyclohydrolase IA: folE.
* 4-Methyl-5-(2-phosphooxyethyl)thiazole + 4-Amino-5-hydroxymethyl-2-methylpyrimidine diphosphate => Thiamin monophosphate. 4-Amino-5-hydroxymethyl-2-methylpyrimidine diphosphate + 4-Methyl-5-(2-phosphooxyethyl)thiazole <=> Diphosphate + Thiamin monophosphate (R03223, EC 2.5.1.3). Catalysed by thiamine-phosphate pyrophosphorylase: thiE.
* NAD+ => NADP+. ATP + NAD+ <=> ADP + NADP+ (R00104, EC 2.7.1.23). Catalysed by NAD+ kinase: ppnK (DR71_144).
* Dihydrofolate <=> Folate. Dihydrofolate + NAD+ <=> Folate + NADH + H+ (R02235, EC 1.5.1.3). Catalysed by dihydrofolate reductase: folA.
* Folate => Tetrahydrofolate. Tetrahydrofolate + 2 NAD+ <=> Folate + 2 NADH + 2 H+ (R00937, EC 1.5.1.3). Catalysed by dihydrofolate reductase: folA.
* Tetrahydrofolate <=> THF-L-glutamate. ATP + Tetrahydrofolate + L-Glutamate <=> ADP + Orthophosphate + THF-L-glutamate (R00942, EC 6.3.2.17). Catalysed by dihydrofolate synthase / folylpolyglutamate synthase: folC.
* Folate => Tetrahydrofolate. Tetrahydrofolate + 2 NADP+ <=> Folate + 2 NADPH + 2 H+ (R00940, EC 1.5.1.3). Catalysed by dihydrofolate reductase: folA.
* Dihydrofolate <=> Folate. Dihydrofolate + NADP+ <=> Folate + NADPH + H+ (R02236, EC 1.5.1.3). Catalysed by dihydrofolate reductase: folA.
* 4-Amino-5-hydroxymethyl-2-methylpyrimidine => 4-Amino-2-methyl-5-(phosphooxymethyl)pyrimidine. ATP + 4-Amino-5-hydroxymethyl-2-methylpyrimidine <=> ADP + 4-Amino-2-methyl-5-(phosphooxymethyl)pyrimidine (R03471, EC 2.7.1.49). Catalysed by hydroxymethylpyrimidine/phosphomethylpyrimidine kinase: thiD.
* Enzyme N6-(dihydrolipoyl)lysine <=> Enzyme N6-(lipoyl)lysine. Enzyme N6-(dihydrolipoyl)lysine + NAD+ <=> Enzyme N6-(lipoyl)lysine + NADH + H+ (R07618, EC 1.8.1.4). Catalysed by dihydrolipoyl dehydrogenase: lpdA (DR71_1332).
* Pyridoxal <=> Pyridoxal phosphate. ATP + Pyridoxal <=> ADP + Pyridoxal phosphate (R00174, EC 2.7.1.35). Catalysed by pyridoxine kinase: DR71_1393.
* L-Methionine => S-Adenosyl-L-methionine. Orthophosphate + Diphosphate + S-Adenosyl-L-methionine <=> ATP + L-Methionine + H2O (R00177, EC 2.5.1.6). Catalysed by S-adenosylmethionine synthetase: metK (DR71_2176).
* Nicotinamide => Nicotinate. Nicotinamide + H2O <=> Nicotinate + Ammonia (R01268, EC 3.5.1.19). Catalysed by nicotinamidase/pyrazinamidase: DR71_447.
* Nicotinate => Nicotinate D-ribonucleotide. Nicotinate D-ribonucleotide + Diphosphate + ADP + Orthophosphate <=> Nicotinate + 5-Phospho-alpha-D-ribose 1-diphosphate + ATP + H2O + H+ (R01724, EC 6.3.4.21). Catalysed by nicotinate phosphoribosyltransferase: DR71_1657.
* Cob(I)alamin => Cobamide coenzyme. ATP + Cob(I)alamin <=> Triphosphate + Cobamide coenzyme (R01492, EC 2.5.1.17). Catalysed by cob(I)alamin adenosyltransferase: DR71_675; cob(I)alamin adenosyltransferase: cobO.
* Pyridoxine <=> Pyridoxine phosphate. ATP + Pyridoxine <=> ADP + Pyridoxine phosphate (R01909, EC 2.7.1.35). Catalysed by pyridoxine kinase: DR71_1393.
* L-Cysteine => [Enzyme]-S-sulfanylcysteine. [Enzyme]-cysteine + L-Cysteine <=> [Enzyme]-S-sulfanylcysteine + L-Alanine (R07460, EC 2.8.1.7). Catalysed by cysteine desulfurase: DR71_1894.
* Reduced FMN => Dimethylbenzimidazole. Reduced FMN + Oxygen <=> Dimethylbenzimidazole + D-Erythrose 4-phosphate + H2O (R09083, EC 1.13.11.79). Catalysed by 5,6-dimethylbenzimidazole synthase: bluB (DR71_711).
* Octanoic acid => [Lipoyl-carrier protein E2]-N6-octanoyl-L-lysine. ATP + Octanoic acid + Lipoyl-carrier protein E2 <=> [Lipoyl-carrier protein E2]-N6-octanoyl-L-lysine + AMP + Diphosphate (R12429, EC 6.3.1.20). Catalysed by lipoate---protein ligase: DR71_1741.
* 7,8-Dihydrobiopterin => Tetrahydrobiopterin. Tetrahydrobiopterin + NADP+ <=> 7,8-Dihydrobiopterin + NADPH + H+ (R11765, EC 1.5.1.3). Catalysed by dihydrofolate reductase: folA.
* THF-polyglutamate <=> THF-polyglutamate. ATP + THF-polyglutamate(n) + L-Glutamate <=> ADP + Orthophosphate + THF-polyglutamate(n+1) (R04241, EC 6.3.2.17). Catalysed by dihydrofolate synthase / folylpolyglutamate synthase: folC.

Name of this pathway: Biosynthesis of cofactors - Corynebacterium sp. ATCC 6931
KEGG pathway coa01240

Modules complete in this genome
* Tetrahydrofolate biosynthesis, GTP => THF (M00126)
* Adenine ribonucleotide biosynthesis, IMP => ADP,ATP (M00049)
* Pyrimidine ribonucleotide biosynthesis, UMP => UDP/UTP,CDP/CTP (M00052)
* NAD biosynthesis, aspartate => quinolinate => NAD (M00115)
* Pantothenate biosynthesis, valine/L-aspartate => pantothenate (M00119)
* Coenzyme A biosynthesis, pantothenate => CoA (M00120)
* Cobalamin biosynthesis, cobyrinate a,c-diamide => cobalamin (M00122)
* Biotin biosynthesis, pimeloyl-ACP/CoA => biotin (M00123)
* Biotin biosynthesis, BioW pathway, pimelate => pimeloyl-CoA => biotin (M00577)
* Siroheme biosynthesis, glutamyl-tRNA => siroheme (M00846)
* Lipoic acid biosynthesis, plants and bacteria, octanoyl-ACP => dihydrolipoyl-E2/H (M00881)
* Heme biosynthesis, bacteria, glutamyl-tRNA => coproporphyrin III => heme (M00926)
* Pyridoxal phosphate biosynthesis, R5P + glyceraldehyde-3P + glutamine => pyridoxal-P (M00916)
